Glycerol-3-phosphate dehydrogenase [NAD(+)], cytoplasmic (gene GPD1, UniProt P21695, HMDBP00837, locus 12q12-q13); also called GPD-C, GPDH-C (part 146 of 162)

Organism: Homo sapiens

Pathways
De Novo Triacylglycerol Biosynthesis TG(a-21:0/14:0/a-15:0) (SMP37966); De Novo Triacylglycerol Biosynthesis TG(a-21:0/14:0/a-17:0) (SMP37967); De Novo Triacylglycerol Biosynthesis TG(a-21:0/14:0/a-25:0) (SMP37968); De Novo Triacylglycerol Biosynthesis TG(a-21:0/14:0/i-12:0) (SMP37969); De Novo Triacylglycerol Biosynthesis TG(a-21:0/14:0/i-13:0) (SMP37970); De Novo Triacylglycerol Biosynthesis TG(a-21:0/14:0/i-14:0) (SMP37971); De Novo Triacylglycerol Biosynthesis TG(a-21:0/14:0/i-15:0) (SMP37972); De Novo Triacylglycerol Biosynthesis TG(a-21:0/14:0/i-16:0) (SMP37973); De Novo Triacylglycerol Biosynthesis TG(a-21:0/14:0/i-17:0) (SMP37974); De Novo Triacylglycerol Biosynthesis TG(a-21:0/14:0/i-18:0) (SMP37975); De Novo Triacylglycerol Biosynthesis TG(a-21:0/14:0/i-19:0) (SMP37976); De Novo Triacylglycerol Biosynthesis TG(a-21:0/14:0/i-20:0) (SMP37977); De Novo Triacylglycerol Biosynthesis TG(a-21:0/14:0/i-21:0) (SMP37978); De Novo Triacylglycerol Biosynthesis TG(a-21:0/14:0/i-22:0) (SMP37979); De Novo Triacylglycerol Biosynthesis TG(a-21:0/14:0/i-24:0) (SMP37980); De Novo Triacylglycerol Biosynthesis TG(a-21:0/15:0/10:0) (SMP37981); De Novo Triacylglycerol Biosynthesis TG(a-21:0/15:0/12:0) (SMP37982); De Novo Triacylglycerol Biosynthesis TG(a-21:0/15:0/13:0) (SMP37983); De Novo Triacylglycerol Biosynthesis TG(a-21:0/15:0/14:0) (SMP37984); De Novo Triacylglycerol Biosynthesis TG(a-21:0/15:0/15:0) (SMP37985); De Novo Triacylglycerol Biosynthesis TG(a-21:0/15:0/16:0) (SMP37986); De Novo Triacylglycerol Biosynthesis TG(a-21:0/15:0/17:0) (SMP37987); De Novo Triacylglycerol Biosynthesis TG(a-21:0/15:0/18:0) (SMP37988); De Novo Triacylglycerol Biosynthesis TG(a-21:0/15:0/19:0) (SMP37989); De Novo Triacylglycerol Biosynthesis TG(a-21:0/15:0/20:0) (SMP37990); De Novo Triacylglycerol Biosynthesis TG(a-21:0/15:0/21:0) (SMP37991); De Novo Triacylglycerol Biosynthesis TG(a-21:0/15:0/22:0) (SMP37992); De Novo Triacylglycerol Biosynthesis TG(a-21:0/15:0/8:0) (SMP37993); De Novo Triacylglycerol Biosynthesis TG(a-21:0/15:0/a-13:0) (SMP37994); De Novo Triacylglycerol Biosynthesis TG(a-21:0/15:0/a-15:0) (SMP37995); De Novo Triacylglycerol Biosynthesis TG(a-21:0/15:0/a-17:0) (SMP37996); De Novo Triacylglycerol Biosynthesis TG(a-21:0/15:0/a-25:0) (SMP37997); De Novo Triacylglycerol Biosynthesis TG(a-21:0/15:0/i-12:0) (SMP37998); De Novo Triacylglycerol Biosynthesis TG(a-21:0/15:0/i-13:0) (SMP37999); De Novo Triacylglycerol Biosynthesis TG(a-21:0/15:0/i-14:0) (SMP38000); De Novo Triacylglycerol Biosynthesis TG(a-21:0/15:0/i-15:0) (SMP38001); De Novo Triacylglycerol Biosynthesis TG(a-21:0/15:0/i-16:0) (SMP38002); De Novo Triacylglycerol Biosynthesis TG(a-21:0/15:0/i-17:0) (SMP38003); De Novo Triacylglycerol Biosynthesis TG(a-21:0/15:0/i-18:0) (SMP38004); De Novo Triacylglycerol Biosynthesis TG(a-21:0/15:0/i-19:0) (SMP38005); De Novo Triacylglycerol Biosynthesis TG(a-21:0/15:0/i-20:0) (SMP38006); De Novo Triacylglycerol Biosynthesis TG(a-21:0/15:0/i-21:0) (SMP38007); De Novo Triacylglycerol Biosynthesis TG(a-21:0/15:0/i-22:0) (SMP38008); De Novo Triacylglycerol Biosynthesis TG(a-21:0/15:0/i-24:0) (SMP38009); De Novo Triacylglycerol Biosynthesis TG(a-21:0/16:0/10:0) (SMP38010); De Novo Triacylglycerol Biosynthesis TG(a-21:0/16:0/12:0) (SMP38011); De Novo Triacylglycerol Biosynthesis TG(a-21:0/16:0/13:0) (SMP38012); De Novo Triacylglycerol Biosynthesis TG(a-21:0/16:0/14:0) (SMP38013); De Novo Triacylglycerol Biosynthesis TG(a-21:0/16:0/15:0) (SMP38014); De Novo Triacylglycerol Biosynthesis TG(a-21:0/16:0/16:0) (SMP38015); De Novo Triacylglycerol Biosynthesis TG(a-21:0/16:0/17:0) (SMP38016); De Novo Triacylglycerol Biosynthesis TG(a-21:0/16:0/18:0) (SMP38017); De Novo Triacylglycerol Biosynthesis TG(a-21:0/16:0/19:0) (SMP38018); De Novo Triacylglycerol Biosynthesis TG(a-21:0/16:0/20:0) (SMP38019); De Novo Triacylglycerol Biosynthesis TG(a-21:0/16:0/21:0) (SMP38020); De Novo Triacylglycerol Biosynthesis TG(a-21:0/16:0/22:0) (SMP38021); De Novo Triacylglycerol Biosynthesis TG(a-21:0/16:0/8:0) (SMP38022); De Novo Triacylglycerol Biosynthesis TG(a-21:0/16:0/a-13:0) (SMP38023); De Novo Triacylglycerol Biosynthesis TG(a-21:0/16:0/a-15:0) (SMP38024); De Novo Triacylglycerol Biosynthesis TG(a-21:0/16:0/a-17:0) (SMP38025); De Novo Triacylglycerol Biosynthesis TG(a-21:0/16:0/a-25:0) (SMP38026); De Novo Triacylglycerol Biosynthesis TG(a-21:0/16:0/i-12:0) (SMP38027); De Novo Triacylglycerol Biosynthesis TG(a-21:0/16:0/i-13:0) (SMP38028); De Novo Triacylglycerol Biosynthesis TG(a-21:0/16:0/i-14:0) (SMP38029); De Novo Triacylglycerol Biosynthesis TG(a-21:0/16:0/i-15:0) (SMP38030); De Novo Triacylglycerol Biosynthesis TG(a-21:0/16:0/i-16:0) (SMP38031); De Novo Triacylglycerol Biosynthesis TG(a-21:0/16:0/i-17:0) (SMP38032); De Novo Triacylglycerol Biosynthesis TG(a-21:0/16:0/i-18:0) (SMP38033); De Novo Triacylglycerol Biosynthesis TG(a-21:0/16:0/i-19:0) (SMP38034); De Novo Triacylglycerol Biosynthesis TG(a-21:0/16:0/i-20:0) (SMP38035); De Novo Triacylglycerol Biosynthesis TG(a-21:0/16:0/i-21:0) (SMP38036); De Novo Triacylglycerol Biosynthesis TG(a-21:0/16:0/i-22:0) (SMP38037); De Novo Triacylglycerol Biosynthesis TG(a-21:0/16:0/i-24:0) (SMP38038); De Novo Triacylglycerol Biosynthesis TG(a-21:0/17:0/10:0) (SMP38039); De Novo Triacylglycerol Biosynthesis TG(a-21:0/17:0/12:0) (SMP38040); De Novo Triacylglycerol Biosynthesis TG(a-21:0/17:0/13:0) (SMP38041); De Novo Triacylglycerol Biosynthesis TG(a-21:0/17:0/14:0) (SMP38042); De Novo Triacylglycerol Biosynthesis TG(a-21:0/17:0/15:0) (SMP38043); De Novo Triacylglycerol Biosynthesis TG(a-21:0/17:0/16:0) (SMP38044); De Novo Triacylglycerol Biosynthesis TG(a-21:0/17:0/17:0) (SMP38045); De Novo Triacylglycerol Biosynthesis TG(a-21:0/17:0/18:0) (SMP38046); De Novo Triacylglycerol Biosynthesis TG(a-21:0/17:0/19:0) (SMP38047); De Novo Triacylglycerol Biosynthesis TG(a-21:0/17:0/20:0) (SMP38048); De Novo Triacylglycerol Biosynthesis TG(a-21:0/17:0/21:0) (SMP38049); De Novo Triacylglycerol Biosynthesis TG(a-21:0/17:0/22:0) (SMP38050); De Novo Triacylglycerol Biosynthesis TG(a-21:0/17:0/8:0) (SMP38051); De Novo Triacylglycerol Biosynthesis TG(a-21:0/17:0/a-13:0) (SMP38052); De Novo Triacylglycerol Biosynthesis TG(a-21:0/17:0/a-15:0) (SMP38053); De Novo Triacylglycerol Biosynthesis TG(a-21:0/17:0/a-17:0) (SMP38054); De Novo Triacylglycerol Biosynthesis TG(a-21:0/17:0/a-25:0) (SMP38055); De Novo Triacylglycerol Biosynthesis TG(a-21:0/17:0/i-12:0) (SMP38056); De Novo Triacylglycerol Biosynthesis TG(a-21:0/17:0/i-13:0) (SMP38057); De Novo Triacylglycerol Biosynthesis TG(a-21:0/17:0/i-14:0) (SMP38058); De Novo Triacylglycerol Biosynthesis TG(a-21:0/17:0/i-15:0) (SMP38059); De Novo Triacylglycerol Biosynthesis TG(a-21:0/17:0/i-16:0) (SMP38060); De Novo Triacylglycerol Biosynthesis TG(a-21:0/17:0/i-17:0) (SMP38061); De Novo Triacylglycerol Biosynthesis TG(a-21:0/17:0/i-18:0) (SMP38062); De Novo Triacylglycerol Biosynthesis TG(a-21:0/17:0/i-19:0) (SMP38063); De Novo Triacylglycerol Biosynthesis TG(a-21:0/17:0/i-20:0) (SMP38064); De Novo Triacylglycerol Biosynthesis TG(a-21:0/17:0/i-21:0) (SMP38065); De Novo Triacylglycerol Biosynthesis TG(a-21:0/17:0/i-22:0) (SMP38066); De Novo Triacylglycerol Biosynthesis TG(a-21:0/17:0/i-24:0) (SMP38067); De Novo Triacylglycerol Biosynthesis TG(a-21:0/18:0/10:0) (SMP38068); De Novo Triacylglycerol Biosynthesis TG(a-21:0/18:0/12:0) (SMP38069); De Novo Triacylglycerol Biosynthesis TG(a-21:0/18:0/13:0) (SMP38070); De Novo Triacylglycerol Biosynthesis TG(a-21:0/18:0/14:0) (SMP38071); De Novo Triacylglycerol Biosynthesis TG(a-21:0/18:0/15:0) (SMP38072); De Novo Triacylglycerol Biosynthesis TG(a-21:0/18:0/16:0) (SMP38073); De Novo Triacylglycerol Biosynthesis TG(a-21:0/18:0/17:0) (SMP38074); De Novo Triacylglycerol Biosynthesis TG(a-21:0/18:0/18:0) (SMP38075); De Novo Triacylglycerol Biosynthesis TG(a-21:0/18:0/19:0) (SMP38076); De Novo Triacylglycerol Biosynthesis TG(a-21:0/18:0/20:0) (SMP38077); De Novo Triacylglycerol Biosynthesis TG(a-21:0/18:0/21:0) (SMP38078); De Novo Triacylglycerol Biosynthesis TG(a-21:0/18:0/22:0) (SMP38079); De Novo Triacylglycerol Biosynthesis TG(a-21:0/18:0/8:0) (SMP38080); De Novo Triacylglycerol Biosynthesis TG(a-21:0/18:0/a-13:0) (SMP38081); De Novo Triacylglycerol Biosynthesis TG(a-21:0/18:0/a-15:0) (SMP38082); De Novo Triacylglycerol Biosynthesis TG(a-21:0/18:0/a-17:0) (SMP38083); De Novo Triacylglycerol Biosynthesis TG(a-21:0/18:0/a-25:0) (SMP38084); De Novo Triacylglycerol Biosynthesis TG(a-21:0/18:0/i-12:0) (SMP38085); De Novo Triacylglycerol Biosynthesis TG(a-21:0/18:0/i-13:0) (SMP38086); De Novo Triacylglycerol Biosynthesis TG(a-21:0/18:0/i-14:0) (SMP38087); De Novo Triacylglycerol Biosynthesis TG(a-21:0/18:0/i-15:0) (SMP38088); De Novo Triacylglycerol Biosynthesis TG(a-21:0/18:0/i-16:0) (SMP38089); De Novo Triacylglycerol Biosynthesis TG(a-21:0/18:0/i-17:0) (SMP38090); De Novo Triacylglycerol Biosynthesis TG(a-21:0/18:0/i-18:0) (SMP38091); De Novo Triacylglycerol Biosynthesis TG(a-21:0/18:0/i-19:0) (SMP38092); De Novo Triacylglycerol Biosynthesis TG(a-21:0/18:0/i-20:0) (SMP38093); De Novo Triacylglycerol Biosynthesis TG(a-21:0/18:0/i-21:0) (SMP38094); De Novo Triacylglycerol Biosynthesis TG(a-21:0/18:0/i-22:0) (SMP38095); De Novo Triacylglycerol Biosynthesis TG(a-21:0/18:0/i-24:0) (SMP38096); De Novo Triacylglycerol Biosynthesis TG(a-21:0/19:0/10:0) (SMP38097); De Novo Triacylglycerol Biosynthesis TG(a-21:0/19:0/12:0) (SMP38098); De Novo Triacylglycerol Biosynthesis TG(a-21:0/19:0/13:0) (SMP38099); De Novo Triacylglycerol Biosynthesis TG(a-21:0/19:0/14:0) (SMP38100); De Novo Triacylglycerol Biosynthesis TG(a-21:0/19:0/15:0) (SMP38101); De Novo Triacylglycerol Biosynthesis TG(a-21:0/19:0/16:0) (SMP38102); De Novo Triacylglycerol Biosynthesis TG(a-21:0/19:0/17:0) (SMP38103); De Novo Triacylglycerol Biosynthesis TG(a-21:0/19:0/18:0) (SMP38104); De Novo Triacylglycerol Biosynthesis TG(a-21:0/19:0/19:0) (SMP38105); De Novo Triacylglycerol Biosynthesis TG(a-21:0/19:0/20:0) (SMP38106); De Novo Triacylglycerol Biosynthesis TG(a-21:0/19:0/21:0) (SMP38107); De Novo Triacylglycerol Biosynthesis TG(a-21:0/19:0/22:0) (SMP38108); De Novo Triacylglycerol Biosynthesis TG(a-21:0/19:0/8:0) (SMP38109); De Novo Triacylglycerol Biosynthesis TG(a-21:0/19:0/a-13:0) (SMP38110); De Novo Triacylglycerol Biosynthesis TG(a-21:0/19:0/a-15:0) (SMP38111); De Novo Triacylglycerol Biosynthesis TG(a-21:0/19:0/a-17:0) (SMP38112); De Novo Triacylglycerol Biosynthesis TG(a-21:0/19:0/a-25:0) (SMP38113); De Novo Triacylglycerol Biosynthesis TG(a-21:0/19:0/i-12:0) (SMP38114); De Novo Triacylglycerol Biosynthesis TG(a-21:0/19:0/i-13:0) (SMP38115); De Novo Triacylglycerol Biosynthesis TG(a-21:0/19:0/i-14:0) (SMP38116); De Novo Triacylglycerol Biosynthesis TG(a-21:0/19:0/i-15:0) (SMP38117); De Novo Triacylglycerol Biosynthesis TG(a-21:0/19:0/i-16:0) (SMP38118); De Novo Triacylglycerol Biosynthesis TG(a-21:0/19:0/i-17:0) (SMP38119); De Novo Triacylglycerol Biosynthesis TG(a-21:0/19:0/i-18:0) (SMP38120); De Novo Triacylglycerol Biosynthesis TG(a-21:0/19:0/i-19:0) (SMP38121); De Novo Triacylglycerol Biosynthesis TG(a-21:0/19:0/i-20:0) (SMP38122); De Novo Triacylglycerol Biosynthesis TG(a-21:0/19:0/i-21:0) (SMP38123); De Novo Triacylglycerol Biosynthesis TG(a-21:0/19:0/i-22:0) (SMP38124); De Novo Triacylglycerol Biosynthesis TG(a-21:0/19:0/i-24:0) (SMP38125); De Novo Triacylglycerol Biosynthesis TG(a-21:0/20:0/10:0) (SMP38126); De Novo Triacylglycerol Biosynthesis TG(a-21:0/20:0/12:0) (SMP38127); De Novo Triacylglycerol Biosynthesis TG(a-21:0/20:0/13:0) (SMP38128); De Novo Triacylglycerol Biosynthesis TG(a-21:0/20:0/14:0) (SMP38129); De Novo Triacylglycerol Biosynthesis TG(a-21:0/20:0/15:0) (SMP38130); De Novo Triacylglycerol Biosynthesis TG(a-21:0/20:0/16:0) (SMP38131); De Novo Triacylglycerol Biosynthesis TG(a-21:0/20:0/17:0) (SMP38132); De Novo Triacylglycerol Biosynthesis TG(a-21:0/20:0/18:0) (SMP38133); De Novo Triacylglycerol Biosynthesis TG(a-21:0/20:0/19:0) (SMP38134); De Novo Triacylglycerol Biosynthesis TG(a-21:0/20:0/20:0) (SMP38135); De Novo Triacylglycerol Biosynthesis TG(a-21:0/20:0/21:0) (SMP38136); De Novo Triacylglycerol Biosynthesis TG(a-21:0/20:0/22:0) (SMP38137); De Novo Triacylglycerol Biosynthesis TG(a-21:0/20:0/8:0) (SMP38138); De Novo Triacylglycerol Biosynthesis TG(a-21:0/20:0/a-13:0) (SMP38139); De Novo Triacylglycerol Biosynthesis TG(a-21:0/20:0/a-15:0) (SMP38140); De Novo Triacylglycerol Biosynthesis TG(a-21:0/20:0/a-17:0) (SMP38141); De Novo Triacylglycerol Biosynthesis TG(a-21:0/20:0/a-25:0) (SMP38142); De Novo Triacylglycerol Biosynthesis TG(a-21:0/20:0/i-12:0) (SMP38143); De Novo Triacylglycerol Biosynthesis TG(a-21:0/20:0/i-13:0) (SMP38144); De Novo Triacylglycerol Biosynthesis TG(a-21:0/20:0/i-14:0) (SMP38145); De Novo Triacylglycerol Biosynthesis TG(a-21:0/20:0/i-15:0) (SMP38146); De Novo Triacylglycerol Biosynthesis TG(a-21:0/20:0/i-16:0) (SMP38147); De Novo Triacylglycerol Biosynthesis TG(a-21:0/20:0/i-17:0) (SMP38148); De Novo Triacylglycerol Biosynthesis TG(a-21:0/20:0/i-18:0) (SMP38149); De Novo Triacylglycerol Biosynthesis TG(a-21:0/20:0/i-19:0) (SMP38150); De Novo Triacylglycerol Biosynthesis TG(a-21:0/20:0/i-20:0) (SMP38151); De Novo Triacylglycerol Biosynthesis TG(a-21:0/20:0/i-21:0) (SMP38152); De Novo Triacylglycerol Biosynthesis TG(a-21:0/20:0/i-22:0) (SMP38153); De Novo Triacylglycerol Biosynthesis TG(a-21:0/20:0/i-24:0) (SMP38154); De Novo Triacylglycerol Biosynthesis TG(a-21:0/21:0/10:0) (SMP38155); De Novo Triacylglycerol Biosynthesis TG(a-21:0/21:0/12:0) (SMP38156); De Novo Triacylglycerol Biosynthesis TG(a-21:0/21:0/13:0) (SMP38157); De Novo Triacylglycerol Biosynthesis TG(a-21:0/21:0/14:0) (SMP38158); De Novo Triacylglycerol Biosynthesis TG(a-21:0/21:0/15:0) (SMP38159); De Novo Triacylglycerol Biosynthesis TG(a-21:0/21:0/16:0) (SMP38160); De Novo Triacylglycerol Biosynthesis TG(a-21:0/21:0/17:0) (SMP38161); De Novo Triacylglycerol Biosynthesis TG(a-21:0/21:0/18:0) (SMP38162); De Novo Triacylglycerol Biosynthesis TG(a-21:0/21:0/19:0) (SMP38163); De Novo Triacylglycerol Biosynthesis TG(a-21:0/21:0/20:0) (SMP38164); De Novo Triacylglycerol Biosynthesis TG(a-21:0/21:0/21:0) (SMP38165); De Novo Triacylglycerol Biosynthesis TG(a-21:0/21:0/22:0) (SMP38166); De Novo Triacylglycerol Biosynthesis TG(a-21:0/21:0/8:0) (SMP38167); De Novo Triacylglycerol Biosynthesis TG(a-21:0/21:0/a-13:0) (SMP38168); De Novo Triacylglycerol Biosynthesis TG(a-21:0/21:0/a-15:0) (SMP38169); De Novo Triacylglycerol Biosynthesis TG(a-21:0/21:0/a-17:0) (SMP38170); De Novo Triacylglycerol Biosynthesis TG(a-21:0/21:0/a-25:0) (SMP38171); De Novo Triacylglycerol Biosynthesis TG(a-21:0/21:0/i-12:0) (SMP38172); De Novo Triacylglycerol Biosynthesis TG(a-21:0/21:0/i-13:0) (SMP38173); De Novo Triacylglycerol Biosynthesis TG(a-21:0/21:0/i-14:0) (SMP38174); De Novo Triacylglycerol Biosynthesis TG(a-21:0/21:0/i-15:0) (SMP38175); De Novo Triacylglycerol Biosynthesis TG(a-21:0/21:0/i-16:0) (SMP38176); De Novo Triacylglycerol Biosynthesis TG(a-21:0/21:0/i-17:0) (SMP38177); De Novo Triacylglycerol Biosynthesis TG(a-21:0/21:0/i-18:0) (SMP38178); De Novo Triacylglycerol Biosynthesis TG(a-21:0/21:0/i-19:0) (SMP38179); De Novo Triacylglycerol Biosynthesis TG(a-21:0/21:0/i-20:0) (SMP38180); De Novo Triacylglycerol Biosynthesis TG(a-21:0/21:0/i-21:0) (SMP38181); De Novo Triacylglycerol Biosynthesis TG(a-21:0/21:0/i-22:0) (SMP38182); De Novo Triacylglycerol Biosynthesis TG(a-21:0/21:0/i-24:0) (SMP38183); De Novo Triacylglycerol Biosynthesis TG(a-21:0/22:0/10:0) (SMP38184); De Novo Triacylglycerol Biosynthesis TG(a-21:0/22:0/12:0) (SMP38185); De Novo Triacylglycerol Biosynthesis TG(a-21:0/22:0/13:0) (SMP38186); De Novo Triacylglycerol Biosynthesis TG(a-21:0/22:0/14:0) (SMP38187); De Novo Triacylglycerol Biosynthesis TG(a-21:0/22:0/15:0) (SMP38188); De Novo Triacylglycerol Biosynthesis TG(a-21:0/22:0/16:0) (SMP38189); De Novo Triacylglycerol Biosynthesis TG(a-21:0/22:0/17:0) (SMP38190); De Novo Triacylglycerol Biosynthesis TG(a-21:0/22:0/18:0) (SMP38191); De Novo Triacylglycerol Biosynthesis TG(a-21:0/22:0/19:0) (SMP38192); De Novo Triacylglycerol Biosynthesis TG(a-21:0/22:0/20:0) (SMP38193); De Novo Triacylglycerol Biosynthesis TG(a-21:0/22:0/21:0) (SMP38194); De Novo Triacylglycerol Biosynthesis TG(a-21:0/22:0/22:0) (SMP38195); De Novo Triacylglycerol Biosynthesis TG(a-21:0/22:0/8:0) (SMP38196); De Novo Triacylglycerol Biosynthesis TG(a-21:0/22:0/a-13:0) (SMP38197); De Novo Triacylglycerol Biosynthesis TG(a-21:0/22:0/a-15:0) (SMP38198); De Novo Triacylglycerol Biosynthesis TG(a-21:0/22:0/a-17:0) (SMP38199); De Novo Triacylglycerol Biosynthesis TG(a-21:0/22:0/a-25:0) (SMP38200); De Novo Triacylglycerol Biosynthesis TG(a-21:0/22:0/i-12:0) (SMP38201); De Novo Triacylglycerol Biosynthesis TG(a-21:0/22:0/i-13:0) (SMP38202); De Novo Triacylglycerol Biosynthesis TG(a-21:0/22:0/i-14:0) (SMP38203); De Novo Triacylglycerol Biosynthesis TG(a-21:0/22:0/i-15:0) (SMP38204); De Novo Triacylglycerol Biosynthesis TG(a-21:0/22:0/i-16:0) (SMP38205); De Novo Triacylglycerol Biosynthesis TG(a-21:0/22:0/i-17:0) (SMP38206); De Novo Triacylglycerol Biosynthesis TG(a-21:0/22:0/i-18:0) (SMP38207); De Novo Triacylglycerol Biosynthesis TG(a-21:0/22:0/i-19:0) (SMP38208); De Novo Triacylglycerol Biosynthesis TG(a-21:0/22:0/i-20:0) (SMP38209); De Novo Triacylglycerol Biosynthesis TG(a-21:0/22:0/i-21:0) (SMP38210); De Novo Triacylglycerol Biosynthesis TG(a-21:0/22:0/i-22:0) (SMP38211); De Novo Triacylglycerol Biosynthesis TG(a-21:0/22:0/i-24:0) (SMP38212); De Novo Triacylglycerol Biosynthesis TG(a-21:0/8:0/10:0) (SMP38213); De Novo Triacylglycerol Biosynthesis TG(a-21:0/8:0/12:0) (SMP38214); De Novo Triacylglycerol Biosynthesis TG(a-21:0/8:0/13:0) (SMP38215); De Novo Triacylglycerol Biosynthesis TG(a-21:0/8:0/14:0) (SMP38216); De Novo Triacylglycerol Biosynthesis TG(a-21:0/8:0/15:0) (SMP38217); De Novo Triacylglycerol Biosynthesis TG(a-21:0/8:0/16:0) (SMP38218); De Novo Triacylglycerol Biosynthesis TG(a-21:0/8:0/17:0) (SMP38219); De Novo Triacylglycerol Biosynthesis TG(a-21:0/8:0/18:0) (SMP38220); De Novo Triacylglycerol Biosynthesis TG(a-21:0/8:0/19:0) (SMP38221); De Novo Triacylglycerol Biosynthesis TG(a-21:0/8:0/20:0) (SMP38222); De Novo Triacylglycerol Biosynthesis TG(a-21:0/8:0/21:0) (SMP38223); De Novo Triacylglycerol Biosynthesis TG(a-21:0/8:0/22:0) (SMP38224); De Novo Triacylglycerol Biosynthesis TG(a-21:0/8:0/8:0) (SMP38225); De Novo Triacylglycerol Biosynthesis TG(a-21:0/8:0/a-13:0) (SMP38226); De Novo Triacylglycerol Biosynthesis TG(a-21:0/8:0/a-15:0) (SMP38227); De Novo Triacylglycerol Biosynthesis TG(a-21:0/8:0/a-17:0) (SMP38228); De Novo Triacylglycerol Biosynthesis TG(a-21:0/8:0/a-25:0) (SMP38229); De Novo Triacylglycerol Biosynthesis TG(a-21:0/8:0/i-12:0) (SMP38230); De Novo Triacylglycerol Biosynthesis TG(a-21:0/8:0/i-13:0) (SMP38231); De Novo Triacylglycerol Biosynthesis TG(a-21:0/8:0/i-14:0) (SMP38232); De Novo Triacylglycerol Biosynthesis TG(a-21:0/8:0/i-15:0) (SMP38233); De Novo Triacylglycerol Biosynthesis TG(a-21:0/8:0/i-16:0) (SMP38234); De Novo Triacylglycerol Biosynthesis TG(a-21:0/8:0/i-17:0) (SMP38235); De Novo Triacylglycerol Biosynthesis TG(a-21:0/8:0/i-18:0) (SMP38236); De Novo Triacylglycerol Biosynthesis TG(a-21:0/8:0/i-19:0) (SMP38237); De Novo Triacylglycerol Biosynthesis TG(a-21:0/8:0/i-20:0) (SMP38238); De Novo Triacylglycerol Biosynthesis TG(a-21:0/8:0/i-21:0) (SMP38239); De Novo Triacylglycerol Biosynthesis TG(a-21:0/8:0/i-22:0) (SMP38240); De Novo Triacylglycerol Biosynthesis TG(a-21:0/8:0/i-24:0) (SMP38241); De Novo Triacylglycerol Biosynthesis TG(a-21:0/a-13:0/10:0) (SMP38242); De Novo Triacylglycerol Biosynthesis TG(a-21:0/a-13:0/12:0) (SMP38243); De Novo Triacylglycerol Biosynthesis TG(a-21:0/a-13:0/13:0) (SMP38244); De Novo Triacylglycerol Biosynthesis TG(a-21:0/a-13:0/14:0) (SMP38245); De Novo Triacylglycerol Biosynthesis TG(a-21:0/a-13:0/15:0) (SMP38246); De Novo Triacylglycerol Biosynthesis TG(a-21:0/a-13:0/16:0) (SMP38247); De Novo Triacylglycerol Biosynthesis TG(a-21:0/a-13:0/17:0) (SMP38248); De Novo Triacylglycerol Biosynthesis TG(a-21:0/a-13:0/18:0) (SMP38249); De Novo Triacylglycerol Biosynthesis TG(a-21:0/a-13:0/19:0) (SMP38250); De Novo Triacylglycerol Biosynthesis TG(a-21:0/a-13:0/20:0) (SMP38251); De Novo Triacylglycerol Biosynthesis TG(a-21:0/a-13:0/21:0) (SMP38252); De Novo Triacylglycerol Biosynthesis TG(a-21:0/a-13:0/22:0) (SMP38253); De Novo Triacylglycerol Biosynthesis TG(a-21:0/a-13:0/8:0) (SMP38254); De Novo Triacylglycerol Biosynthesis TG(a-21:0/a-13:0/a-13:0) (SMP38255); De Novo Triacylglycerol Biosynthesis TG(a-21:0/a-13:0/a-15:0) (SMP38256); De Novo Triacylglycerol Biosynthesis TG(a-21:0/a-13:0/a-17:0) (SMP38257); De Novo Triacylglycerol Biosynthesis TG(a-21:0/a-13:0/a-25:0) (SMP38258); De Novo Triacylglycerol Biosynthesis TG(a-21:0/a-13:0/i-12:0) (SMP38259); De Novo Triacylglycerol Biosynthesis TG(a-21:0/a-13:0/i-13:0) (SMP38260); De Novo Triacylglycerol Biosynthesis TG(a-21:0/a-13:0/i-14:0) (SMP38261); De Novo Triacylglycerol Biosynthesis TG(a-21:0/a-13:0/i-15:0) (SMP38262); De Novo Triacylglycerol Biosynthesis TG(a-21:0/a-13:0/i-17:0) (SMP38263); De Novo Triacylglycerol Biosynthesis TG(a-21:0/a-13:0/i-18:0) (SMP38264); De Novo Triacylglycerol Biosynthesis TG(a-21:0/a-13:0/i-19:0) (SMP38265); De Novo Triacylglycerol Biosynthesis TG(a-21:0/a-13:0/i-20:0) (SMP38266); De Novo Triacylglycerol Biosynthesis TG(a-21:0/a-13:0/i-21:0) (SMP38267); De Novo Triacylglycerol Biosynthesis TG(a-21:0/a-13:0/i-22:0) (SMP38268); De Novo Triacylglycerol Biosynthesis TG(a-21:0/a-13:0/i-24:0) (SMP38269); De Novo Triacylglycerol Biosynthesis TG(a-21:0/a-15:0/10:0) (SMP38270); De Novo Triacylglycerol Biosynthesis TG(a-21:0/a-15:0/12:0) (SMP38271); De Novo Triacylglycerol Biosynthesis TG(a-21:0/a-15:0/13:0) (SMP38272); De Novo Triacylglycerol Biosynthesis TG(a-21:0/a-15:0/14:0) (SMP38273); De Novo Triacylglycerol Biosynthesis TG(a-21:0/a-15:0/15:0) (SMP38274); De Novo Triacylglycerol Biosynthesis TG(a-21:0/a-15:0/16:0) (SMP38275); De Novo Triacylglycerol Biosynthesis TG(a-21:0/a-15:0/17:0) (SMP38276); De Novo Triacylglycerol Biosynthesis TG(a-21:0/a-15:0/18:0) (SMP38277); De Novo Triacylglycerol Biosynthesis TG(a-21:0/a-15:0/19:0) (SMP38278); De Novo Triacylglycerol Biosynthesis TG(a-21:0/a-15:0/20:0) (SMP38279); De Novo Triacylglycerol Biosynthesis TG(a-21:0/a-15:0/21:0) (SMP38280); De Novo Triacylglycerol Biosynthesis TG(a-21:0/a-15:0/22:0) (SMP38281); De Novo Triacylglycerol Biosynthesis TG(a-21:0/a-15:0/8:0) (SMP38282); De Novo Triacylglycerol Biosynthesis TG(a-21:0/a-15:0/a-13:0) (SMP38283); De Novo Triacylglycerol Biosynthesis TG(a-21:0/a-15:0/a-15:0) (SMP38284); De Novo Triacylglycerol Biosynthesis TG(a-21:0/a-15:0/a-17:0) (SMP38285)